525284.18 (emmamglass/bacterialvaginosis_interactions): Methane metabolism
Organism: Gardnerella vaginalis ATCC 14019
3 reactions and 3 genes.
The model file names no subsystems; reactions are grouped by the subsystem or pathway that their identifiers have in BiGG, VMH, KEGG or MetaCyc, so a group may be only a fragment of its pathway.
Gene identifiers with a prefix, such as gvg:HMPREF0421_21239, appear to be sequence matches in KEGG and can belong to other species.

1. D-Arabino-Hex-3-Ulose-6-Phosphate Isomerase, EC 5.3.1.27
   D-arabino-6-Phospho-hex-3-ulose <-> D-fructose-6-phosphate  (cytosol)
   Genes: gvg:HMPREF0421_21239

2. carbon-monoxide,water:ferredoxin oxidoreductase, EC 1.2.7.4
   CO2 + 3 H+ + Reducedferredoxin <-> CO + H2O + Oxidizedferredoxin  (cytosol)
   Genes: cthm:CFE_0172

3. Fructose-Bisphosphate Aldolase, Putative, EC 4.1.2.13
   Glycerone-phosphate + Glyceraldehyde3-phosphate <-> D-fructose-1,6-bisphosphate  (cytosol)
   Genes: gvg:HMPREF0421_20056

Genes: gvg:HMPREF0421_21239, cthm:CFE_0172, gvg:HMPREF0421_20056